Transport, extracellular in Staphylococcus condimenti
Subsystem of KBase model GCF_001618885.1, a genome-scale metabolic model of Staphylococcus condimenti. It holds 4 reactions and 4 genes.
The model file names no subsystems; reactions are grouped by the subsystem or pathway that their identifiers have in BiGG, VMH, KEGG or MetaCyc, so a group may be only a fragment of its pathway.

1. Na+/Proline-L symporter (rxn05221_c0)
   L-Proline [extracellular space] + Na+ [extracellular space] <-> L-Proline [cytosol] + Na+ [cytosol]
   Genes: A4G25_RS12685 and A4G25_RS08860

2. L-lactate reversible transport via proton symport (rxn05602_c0)
   H+ [extracellular space] + L-Lactate [extracellular space] <-> H+ [cytosol] + L-Lactate [cytosol]
   Genes: A4G25_RS10800

3. L-lysine reversible transport via proton symport (rxn09674_c0)
   L-Lysine [extracellular space] + H+ [extracellular space] <-> L-Lysine [cytosol] + H+ [cytosol]
   Genes: A4G25_RS01060

4. calcium transport in/out via proton antiporter (rxn05514_c0), EC 2.A.19.-.-
   Ca2+ [extracellular space] + H+ [cytosol] -> Ca2+ [cytosol] + H+ [extracellular space]

Genes: A4G25_RS12685, A4G25_RS08860, A4G25_RS10800, A4G25_RS01060